Terpenoid backbone biosynthesis in an organism or community that the file does not name
Subsystem of 1496.6005.PATRIC.KEGGprot.bhi (csbl/cdifficile_diet_interactions), a genome-scale metabolic model of an organism or community that the file does not name. It holds 15 reactions and 14 genes.
The model file names no subsystems; reactions are grouped by the subsystem or pathway that their identifiers have in BiGG, VMH, KEGG or MetaCyc, so a group may be only a fragment of its pathway.
Identifiers like cdc:CD196_1992 are KEGG genes, often of other species, which seem to stand in for this genome's matching genes.

- 2-C-methyl-D-erythritol2-4-cyclodiphosphate + 2 H+ + 2 Reducedferredoxin ⇌ H2O + 1-Hydroxy-2-methyl-2-butenyl 4-diphosphate + 2 Oxidizedferredoxin in the cytosol. (E)-4-hydroxy-3-methylbut-2-en-1-yl-diphosphate:oxidized ferredoxin (EC 1.17.7.1), encoded by cdc:CD196_1992.
- 1-Hydroxy-2-methyl-2-butenyl 4-diphosphate + NADH + H+ → DMAPP + H2O + NAD in the cytosol. (E)-4-hydroxy-3-methylbut-2-en-1-yl diphosphate reductase (EC 1.17.1.2), encoded by cdf:CD630_18180 or tfr:BR63_04245 or sth:STH1670.
- Isopentenyldiphosphate ⇌ DMAPP in the cytosol. Isopentenylpyrophosphate Isomerase (EC 5.3.3.2), encoded by mcol:MCOLE_v1c04920.
- Isopentenyldiphosphate + DMAPP → PPi + H+ + Geranyldiphosphate in the cytosol. (2E,6E)-farnesyl diphosphate synthetase (EC 2.5.1.1), encoded by cdf:CD630_12050.
- Geranyldiphosphate + Isopentenyldiphosphate → PPi + H+ + Farnesyldiphosphate in the cytosol. (2E,6E)-farnesyl diphosphate synthase (EC 2.5.1.10), encoded by cdf:CD630_12050.
- Farnesyldiphosphate + 4 Isopentenyldiphosphate → all-trans-Heptaprenyl diphosphate + 4 PPi + 4 H+ in the cytosol. Heppp Synthase (EC 2.5.1.30), encoded by sth:STH903 or cdf:CD630_32720.
- Isopentenyldiphosphate + Farnesyldiphosphate → Geranylgeranyl diphosphate + PPi + H+ in the cytosol. Trans,Trans-Farnesyl-Diphosphate:Isopentenyl-Diphosphate Farnesyltranstransferase (EC 2.5.1.29), encoded by cdf:CD630_12050.
- 8 Isopentenyldiphosphate + Farnesyldiphosphate → 8 PPi + 8 H+ + Bactoprenyl diphosphate in the cytosol. Undecaprenyl diphosphate synthase (EC 2.5.1.31), no gene assigned.
- NADPH + H+ + 1-Hydroxy-2-methyl-2-butenyl 4-diphosphate → Isopentenyldiphosphate + H2O + NADP in the cytosol. (E)-4-hydroxy-3-methylbut-2-en-1-yl diphosphate reductase (EC 1.17.1.2), encoded by cdf:CD630_18180 or tfr:BR63_04245 or sth:STH1670.
- trans,trans,cis-Geranylgeranyl diphosphate + 7 Isopentenyldiphosphate → 7 PPi + 7 H+ + Bactoprenyl diphosphate in the cytosol. Di-Trans,Poly-Cis-Decaprenyl-Diphosphate:Isopentenyl-Diphosphate (EC 2.5.1.31), encoded by cdf:CD630_27620 or cdf:CD630_21360.
- Isopentenyl phosphate + ATP + H+ ⇌ ADP + Isopentenyldiphosphate in the cytosol. Isopentenyl Phosphate Kinase (EC 2.7.4.-, 2.7.4.26), no gene assigned.
- CMP + 2-C-methyl-D-erythritol2-4-cyclodiphosphate → 2-phospho-4--cytidine5-diphospho-2-C-methyl-D-erythritol in the cytosol. 2-C-methyl-D-erythritol 2,4-cyclodiphosphate synthase (EC 4.6.1.12), encoded by cdc:CD196_0049.
- 4--cytidine5-diphospho-2-C-methyl-D-erythritol + ATP ⇌ ADP + H+ + 2-phospho-4--cytidine5-diphospho-2-C-methyl-D-erythritol in the cytosol. Cdp-Me Kinase (EC 2.7.1.148), encoded by cdf:CD630_35660.
- 2-C-methyl-D-erythritol4-phosphate + NADP ⇌ NADPH + H+ + 1-deoxy-D-xylulose5-phosphate in the cytosol. 1-Deoxy-D-xylulose-5-phosphate isomeroreductase (EC 1.1.1.267), encoded by psim:KR76_10670 or cdf:CD630_21300.
- Mevalonic acid + 2 NAD + CoA ⇌ 2 NADH + 2 H+ + HMG-CoA in the cytosol. Hydroxymethylglutaryl-Coa Reductase (EC 1.1.1.88), no gene assigned.

Genes: cdf:CD630_18180, tfr:BR63_04245, sth:STH1670, cdc:CD196_1992, cdc:CD196_0049, cdf:CD630_27620, cdf:CD630_21360, sth:STH903, cdf:CD630_32720, psim:KR76_10670, cdf:CD630_21300, cdf:CD630_35660, mcol:MCOLE_v1c04920, cdf:CD630_12050